SRR9220557.asm1 (Gibbons-Lab/2021_microbiome_course_data): Fatty Acid Degradation
Organism: an organism or community that the file does not name
4 reactions and 7 genes.
The model file names no subsystems; reactions are grouped by the subsystem or pathway that their identifiers have in BiGG, VMH, KEGG or MetaCyc, so a group may be only a fragment of its pathway.

1. Acyl-CoA dehydrogenase (hexanoyl-CoA), EC 1.3.1.44
   H+ + Trans-Hex-2-enoyl-CoA + NADH <=> Hexanoyl-CoA (n-C6:0CoA) + NAD+  (cytosol)

2. Fatty acid  CoA ligase  tetradecanoate
   ATP + CoA + Tetradecanoate (n-C14:0) => AMP + Diphosphate + Tetradecanoyl-CoA (n-C14:0CoA)  (cytosol)
   Genes: k141_12_94 or k141_13_141 or k141_13_22 or k141_14_92 or k141_6_26

3. 3 hydroxyacyl CoA dehydratase  3 hydroxybutanoyl CoA
   (S)-3-Hydroxybutanoyl-CoA <=> (R)-3-Hydroxybutyryl-CoA  (cytosol)
   Genes: k141_14_147

4. R hydroxy acyl CoA thioesterase  C40
   (R)-3-Hydroxybutyryl-CoA + H2O => (R)-3-Hydroxybutanoate + CoA + H+  (cytosol)
   Genes: k141_14_441

Genes: k141_12_94, k141_13_141, k141_13_22, k141_14_92, k141_6_26, k141_14_147, k141_14_441